Chloroalkane and chloroalkene degradation in Planktothrix agardhii
Subsystem of Planktothrix_agardhii_NIVA-CYA_34_net_KBase_model (jackmeersman/ComputationalBiologyResearch), a genome-scale metabolic model of Planktothrix agardhii. It holds 3 reactions and 25 genes.
The model file names no subsystems; reactions are grouped by the subsystem or pathway that their identifiers have in BiGG, VMH, KEGG or MetaCyc, so a group may be only a fragment of its pathway.

1. trans-3-Chloro-2-propene-1-ol:NAD+ oxidoreductase (rxn14054_c0), EC 1.1.1.1
   NAD + trans-3-Chloro-2-propene-1-ol <=> NADH + H+ + 3-Chloroallyl aldehyde  (cytosol_0)
   Genes: kb|g.215695.CDS.2400 or kb|g.215695.CDS.4693

2. cis-3-Chloro-2-propene-1-ol:NAD+ oxidoreductase (rxn14089_c0), EC 1.1.1.1
   NAD + cis-3-Chloro-2-propene-1-ol <=> NADH + H+ + cis-3-Chloroallyl aldehyde  (cytosol_0)
   Genes: kb|g.215695.CDS.4693 or kb|g.215695.CDS.2400

3. dichloromethane chloride lyase adding H2O chloride hydrolysing formaldehyde forming (rxn00428_c0), EC 4.5.1.3
   H2O + Dichloromethane <=> Formaldehyde + 2 H+ + 2 Cl-  (cytosol_0)
   Genes: kb|g.215695.CDS.2071 or kb|g.215695.CDS.3073 or kb|g.215695.CDS.924 or kb|g.215695.CDS.837 or kb|g.215695.CDS.1736 or kb|g.215695.CDS.547 or kb|g.215695.CDS.2868 or kb|g.215695.CDS.530 or kb|g.215695.CDS.1413 or kb|g.215695.CDS.2994 or kb|g.215695.CDS.2330 or kb|g.215695.CDS.4674 or kb|g.215695.CDS.1766 or kb|g.215695.CDS.1018 or kb|g.215695.CDS.3031 or kb|g.215695.CDS.2418 or kb|g.215695.CDS.2674 or kb|g.215695.CDS.484 or kb|g.215695.CDS.4303 or kb|g.215695.CDS.3316 or kb|g.215695.CDS.4147 or kb|g.215695.CDS.3192 or kb|g.215695.CDS.1412

Genes: kb|g.215695.CDS.2400, kb|g.215695.CDS.4693, kb|g.215695.CDS.2071, kb|g.215695.CDS.3073, kb|g.215695.CDS.924, kb|g.215695.CDS.837, kb|g.215695.CDS.1736, kb|g.215695.CDS.547, kb|g.215695.CDS.2868, kb|g.215695.CDS.530, kb|g.215695.CDS.1413, kb|g.215695.CDS.2994, kb|g.215695.CDS.2330, kb|g.215695.CDS.4674, kb|g.215695.CDS.1766, kb|g.215695.CDS.1018, kb|g.215695.CDS.3031, kb|g.215695.CDS.2418, kb|g.215695.CDS.2674, kb|g.215695.CDS.484, kb|g.215695.CDS.4303, kb|g.215695.CDS.3316, kb|g.215695.CDS.4147, kb|g.215695.CDS.3192, kb|g.215695.CDS.1412